Glycine and Serine Metabolism in Ruminococcus lactaris ATCC 29176
Subsystem of EMBL GEMs Ruminococcus lactaris ATCC 29176, a genome-scale metabolic model of Ruminococcus lactaris ATCC 29176. It holds 9 reactions and 11 genes.
The model file names no subsystems; reactions are grouped by the subsystem or pathway that their identifiers have in BiGG, VMH, KEGG or MetaCyc, so a group may be only a fragment of its pathway.

1. D-serine dehydrogenase
   Nicotinamide adenine dinucleotide phosphate + D-Serine <=> 2-Aminomalonate semialdehyde + H+ + Nicotinamide adenine dinucleotide phosphate - reduced  (cytosol)

2. L-serine dehydrogenase, EC 1.1.1.276
   Nicotinamide adenine dinucleotide phosphate + L-Serine <=> 2-Aminomalonate semialdehyde + H+ + Nicotinamide adenine dinucleotide phosphate - reduced  (cytosol)
   Genes: NQ541_RS05585 [WP_044940368_1]

3. Glycerate kinase, EC 2.7.1.31
   ATP + (R)-Glycerate => D-Glycerate 2-phosphate + ADP + H+  (cytosol)
   Genes: NQ541_RS11105 [WP_005609107_1]

4. Phosphoglycerate dehydrogenase, EC 1.1.1.95
   3-Phospho-D-glycerate + Nicotinamide adenine dinucleotide => 3-Phosphohydroxypyruvate + H+ + Nicotinamide adenine dinucleotide - reduced  (cytosol)
   Genes: NQ541_RS07095 [WP_005609808_1] or NQ541_RS05060 [WP_023922444_1]

5. Phosphoserine transaminase, EC 2.6.1.52
   3-Phosphohydroxypyruvate + L-Glutamate => 2-Oxoglutarate + O-Phospho-L-serine  (cytosol)
   Genes: serC [WP_005610174_1]

6. Phosphoserine phosphatase (L-serine), EC 3.1.3.3
   H2O + O-Phospho-L-serine => Phosphate + L-Serine  (cytosol)
   Genes: thrH [WP_023920738_1] or NQ541_RS07145 [WP_023923040_1]

7. Glycine hydroxymethyltransferase, reversible, EC 2.1.2.1
   L-Serine + 5,6,7,8-Tetrahydrofolate <=> Glycine + H2O + 5,10-Methylenetetrahydrofolate  (cytosol)
   Genes: glyA [WP_005609544_1]

8. Glycine C-acetyltransferase, EC 2.3.1.37
   Acetyl-CoA + Glycine <=> L-2-Amino-3-oxobutanoate + Coenzyme A  (cytosol)

9. L-serine deaminase, EC 4.3.1.19
   L-Serine => Ammonium + Pyruvate  (cytosol)
   Genes: ilvA [WP_005611885_1] or (sdaAB [WP_005610490_1] and sdaAA [WP_005610491_1])

Genes: glyA, NQ541_RS11105, NQ541_RS05585, NQ541_RS07095, NQ541_RS05060, serC, thrH, NQ541_RS07145, ilvA, sdaAB, sdaAA